One subsystem of 1505 (RamanLab/minRerouting), a genome-scale metabolic model of Escherichia coli str. K-12 substr. MG1655: 8 reactions and 10 genes.

1. Inorganic diphosphatase, EC 3.6.1.1
   Diphosphate + H2O -> H+ + 2 Phosphate  (cytosol)
   Genes: umpG [b2744] or ppx [b2502] or ppa [b4226]

2. Isocitrate lyase, EC 4.1.3.1
   Isocitrate -> Glyoxylate + Succinate  (cytosol)
   Genes: aceA [b4015]

3. Malate synthase, EC 2.3.3.9
   Acetyl-CoA + Glyoxylate + H2O -> H+ + L-Malate + CoA  (cytosol)
   Genes: aceB [b4014] or glcB [b2976]

4. Malic enzyme (NAD), EC 1.1.1.38, 1.1.1.39
   NAD+ + L-Malate -> Pyruvate + NADH + CO2  (cytosol)
   Genes: maeA [b1479]

5. Malic enzyme (NADP), EC 1.1.1.40
   L-Malate + NADP+ -> NADPH + Pyruvate + CO2  (cytosol)
   Genes: maeB [b2463]

6. Inorganic triphosphatase, EC 3.6.1.25
   Inorganic triphosphate + H2O -> H+ + Phosphate + Diphosphate  (cytosol)
   Genes: ppx [b2502] or umpG [b2744]

7. Phosphoenolpyruvate carboxykinase, EC 4.1.1.49
   ATP + Oxaloacetate -> Phosphoenolpyruvate + ADP + CO2  (cytosol)
   Genes: pck [b3403]

8. Phosphoenolpyruvate carboxylase, EC 4.1.1.31
   Phosphoenolpyruvate + H2O + CO2 -> H+ + Phosphate + Oxaloacetate  (cytosol)
   Genes: ppc [b3956]

Genes: umpG, ppx, ppa, pck, maeA, aceA, ppc, aceB, glcB, maeB

Subsystem: Anaplerotic Reactions